A KEGG organism pathway
Organism: Mycoplasma mycoides subsp. mycoides izsam_mm5713 (Prokaryotes > Bacteria > Mycoplasmatota > Mycoplasma) (part 1 of 2)
Derived from the reference map by orthology, which does not show that the pathway is active here.

## Reaction sequence 1
(1) alpha-D-Glucose <=> alpha-D-Glucose 6-phosphate. ATP + alpha-D-Glucose <=> ADP + alpha-D-Glucose 6-phosphate (R01786, EC 2.7.1.2). Catalysed by glucokinase: glcK_1 (mycmycITA_00908), glcK_2 (mycmycITA_00920), glcK_3 (mycmycITA_00927).
(2) alpha-D-Glucose 6-phosphate <=> D-Fructose 6-phosphate (R13199, EC 5.3.1.9). Catalysed by glucose-6-phosphate isomerase: pgi (mycmycITA_00543).
(3) D-Fructose 6-phosphate <=> D-Fructose 1,6-bisphosphate. ATP + D-Fructose 6-phosphate <=> ADP + D-Fructose 1,6-bisphosphate (R00756, EC 2.7.1.11). Catalysed by 6-phosphofructokinase 1: pfkA (mycmycITA_00287).
(4) D-Fructose 1,6-bisphosphate <=> Glycerone phosphate + D-Glyceraldehyde 3-phosphate (R01068, EC 4.1.2.13). Catalysed by fructose-bisphosphate aldolase, class II: fba_1 (mycmycITA_00155).
(5) Glycerone phosphate <=> D-Glyceraldehyde 3-phosphate. D-Glyceraldehyde 3-phosphate <=> Glycerone phosphate (R01015, EC 5.3.1.1). Catalysed by triosephosphate isomerase (TIM): tpiA (mycmycITA_00863).
(6) D-Glyceraldehyde 3-phosphate <=> 3-Phospho-D-glyceroyl phosphate. D-Glyceraldehyde 3-phosphate + Orthophosphate + NAD+ <=> 3-Phospho-D-glyceroyl phosphate + NADH + H+ (R01061, EC 1.2.1.12). Catalysed by glyceraldehyde 3-phosphate dehydrogenase (phosphorylating): gap (mycmycITA_00718).
(7) 3-Phospho-D-glyceroyl phosphate <=> 3-Phospho-D-glycerate. ATP + 3-Phospho-D-glycerate <=> ADP + 3-Phospho-D-glyceroyl phosphate (R01512, EC 2.7.2.3). Catalysed by phosphoglycerate kinase: pgk (mycmycITA_00717).
(8) 3-Phospho-D-glycerate <=> 2-Phospho-D-glycerate. 2-Phospho-D-glycerate <=> 3-Phospho-D-glycerate (R01518, EC 5.4.2.12). Catalysed by 2,3-bisphosphoglycerate-independent phosphoglycerate mutase: pgm (mycmycITA_00865).
(9) 2-Phospho-D-glycerate <=> Phosphoenolpyruvate. 2-Phospho-D-glycerate <=> Phosphoenolpyruvate + H2O (R00658, EC 4.2.1.11). Catalysed by enolase 1/2/3: eno (mycmycITA_00280).
(10) Phosphoenolpyruvate <=> Pyruvate. ATP + Pyruvate <=> ADP + Phosphoenolpyruvate (R00200, EC 2.7.1.40). Catalysed by pyruvate kinase: pyk (mycmycITA_00288).

## Reaction sequence 2
(1) alpha-D-Glucose <=> alpha-D-Glucose 6-phosphate. Reaction R01786 (glcK_1, glcK_2, glcK_3), as in step 1 of reaction sequence 1.
(2) alpha-D-Glucose 6-phosphate <=> D-Glucose 1-phosphate. D-Glucose 1-phosphate <=> alpha-D-Glucose 6-phosphate (R00959, EC 5.4.2.2). Catalysed by phosphoglucomutase: pgcA (mycmycITA_00869).
(3) D-Glucose 1-phosphate <=> UDP-glucose. UTP + D-Glucose 1-phosphate <=> Diphosphate + UDP-glucose (R00289, EC 2.7.7.9). Catalysed by UTP--glucose-1-phosphate uridylyltransferase: galU_1 (mycmycITA_00112), galU_3 (mycmycITA_00117), galU_5 (mycmycITA_00122), galU_6 (mycmycITA_01044).

## Reaction sequence 3
(1) Acetyl-CoA <=> Acetyl phosphate. Acetyl-CoA + Orthophosphate <=> CoA + Acetyl phosphate (R00230, EC 2.3.1.8). Catalysed by phosphate acetyltransferase: pta (mycmycITA_00296).
(2) Acetyl phosphate <=> Acetate. ATP + Acetate <=> ADP + Acetyl phosphate (R00315, EC 2.7.2.1). Catalysed by acetate kinase: mycmycITA_00297.

## Reaction sequence 4
(1) UDP-glucose <=> UDP-alpha-D-galactose (R00291, EC 5.1.3.2). Catalysed by UDP-glucose 4-epimerase: galE_1 (mycmycITA_01025), galE_2 (mycmycITA_01031), galE_4 (mycmycITA_01039).
(2) UDP-alpha-D-galactose <=> UDP-alpha-D-galactofuranose (R00505, EC 5.4.99.9). Catalysed by UDP-galactopyranose mutase: glf_1 (mycmycITA_01024), glf_2 (mycmycITA_01030), glf_3 (mycmycITA_01037).

## Reaction sequence 5 (genes listed for only part of it)
(1) CO2 + D-Ribulose 1,5-bisphosphate <=> 3-Phospho-D-glycerate. Reaction R00024. No gene is listed for this step.
(2) 3-Phospho-D-glycerate <=> 3-Phospho-D-glyceroyl phosphate. Reaction R01512 (pgk), as in step 7 of reaction sequence 1.
(3) 3-Phospho-D-glyceroyl phosphate <=> D-Glyceraldehyde 3-phosphate. Reaction R01061 (gap), as in step 6 of reaction sequence 1.
(4) D-Glyceraldehyde 3-phosphate <=> Glycerone phosphate. Reaction R01015 (tpiA), as in step 5 of reaction sequence 1.
(5) D-Glyceraldehyde 3-phosphate + Glycerone phosphate <=> D-Fructose 1,6-bisphosphate. Reaction R01068 (fba_1), as in step 4 of reaction sequence 1.
(6) D-Fructose 1,6-bisphosphate <=> D-Fructose 6-phosphate. Reaction R00762. No gene is listed for this step.
(7) D-Fructose 6-phosphate + D-Glyceraldehyde 3-phosphate <=> D-Erythrose 4-phosphate + D-Xylulose 5-phosphate (R01067, EC 2.2.1.1). Catalysed by transketolase: tkt (mycmycITA_00401).
(8) D-Erythrose 4-phosphate + Glycerone phosphate <=> Sedoheptulose 1,7-bisphosphate. Sedoheptulose 1,7-bisphosphate <=> Glycerone phosphate + D-Erythrose 4-phosphate (R01829, EC 4.1.2.13). Catalysed by fructose-bisphosphate aldolase, class II: fba_1.
(9) From the product of step 7: D-Erythrose 4-phosphate + D-Fructose 6-phosphate <=> Sedoheptulose 7-phosphate + D-Glyceraldehyde 3-phosphate. Reaction R08575. No gene is listed for this step.
(10) From the product of step 8: Sedoheptulose 1,7-bisphosphate <=> Sedoheptulose 7-phosphate. Reaction R01845. No gene is listed for this step.
(11) Sedoheptulose 7-phosphate + D-Glyceraldehyde 3-phosphate <=> D-Ribose 5-phosphate + D-Xylulose 5-phosphate (R01641, EC 2.2.1.1). Catalysed by transketolase: tkt.
(12) D-Ribose 5-phosphate <=> D-Ribulose 5-phosphate (R01056, EC 5.3.1.6). Catalysed by ribose 5-phosphate isomerase B: mycmycITA_00945.
(13) From the product of step 11: D-Xylulose 5-phosphate <=> D-Ribulose 5-phosphate. D-Ribulose 5-phosphate <=> D-Xylulose 5-phosphate (R01529, EC 5.1.3.1). Catalysed by ribulose-phosphate 3-epimerase: mycmycITA_00330, mycmycITA_00428.
(14) D-Ribulose 5-phosphate <=> D-Ribulose 1,5-bisphosphate. Reaction R01523. No gene is listed for this step.

## Reaction sequence 6 (genes listed for only part of it)
(1) ADP <=> dADP. dADP + Thioredoxin disulfide + H2O <=> Thioredoxin + ADP (R02017, EC 1.17.4.1). Catalysed by ribonucleoside-diphosphate reductase alpha chain: nrdE2 (mycmycITA_00895); ribonucleoside-diphosphate reductase beta chain: nrdF (mycmycITA_00897).
(2) dADP <=> dATP. Reaction R01137. No gene is listed for this step.
(3) New starting compound: GDP <=> dGDP. dGDP + Thioredoxin disulfide + H2O <=> GDP + Thioredoxin (R02019, EC 1.17.4.1). Catalysed by ribonucleoside-diphosphate reductase alpha chain: nrdE2; ribonucleoside-diphosphate reductase beta chain: nrdF.
(4) dGDP <=> dGTP. Reaction R01857. No gene is listed for this step.
(5) New starting compound: CDP <=> dCDP. dCDP + Thioredoxin disulfide + H2O <=> Thioredoxin + CDP (R02024, EC 1.17.4.1). Catalysed by ribonucleoside-diphosphate reductase alpha chain: nrdE2; ribonucleoside-diphosphate reductase beta chain: nrdF.
(6) dCDP <=> dCTP. Reaction R02326. No gene is listed for this step.
(7) New starting compound: UDP <=> dUDP. dUDP + Thioredoxin disulfide + H2O <=> Thioredoxin + UDP (R02018, EC 1.17.4.1). Catalysed by ribonucleoside-diphosphate reductase alpha chain: nrdE2; ribonucleoside-diphosphate reductase beta chain: nrdF.
(8) dUDP <=> dUTP. Reaction R02331. No gene is listed for this step.

## Reaction sequence 7 (genes listed for only part of it)
(1) IMP <=> N6-(1,2-Dicarboxyethyl)-AMP. GTP + IMP + L-Aspartate <=> GDP + Orthophosphate + N6-(1,2-Dicarboxyethyl)-AMP (R01135, EC 6.3.4.4). Catalysed by adenylosuccinate synthase: purA (mycmycITA_00891).
(2) N6-(1,2-Dicarboxyethyl)-AMP <=> AMP. N6-(1,2-Dicarboxyethyl)-AMP <=> Fumarate + AMP (R01083, EC 4.3.2.2). Catalysed by adenylosuccinate lyase: purB_hpt (mycmycITA_00890).
(3) AMP <=> ADP. ATP + AMP <=> 2 ADP (R00127, EC 2.7.4.3). Catalysed by adenylate kinase: adk (mycmycITA_00767).
(4) ADP <=> ATP. Reaction R00331. No gene is listed for this step.

## Reaction sequence 8 (genes listed for only part of it)
(1) UMP <=> UDP. ATP + UMP <=> ADP + UDP (R00158, EC 2.7.4.22). Catalysed by uridylate kinase: pyrH (mycmycITA_00636).
(2) UDP <=> UTP. Reaction R00156. No gene is listed for this step.
(3) UTP <=> CTP. ATP + UTP + Ammonia <=> ADP + Orthophosphate + CTP (R00571, EC 6.3.4.2). Catalysed by CTP synthase: pyrG_1 (mycmycITA_00150). Alternatively: ATP + UTP + L-Glutamine + H2O <=> ADP + Orthophosphate + CTP + L-Glutamate (R00573, EC 6.3.4.2). Catalysed by CTP synthase: pyrG_1.
(4) CTP <=> CDP. Reaction R00570. No gene is listed for this step.

## Reaction sequence 9 (genes listed for only part of it)
(1) Tetrahydrofolate <=> 5,10-Methylenetetrahydrofolate. 5,10-Methylenetetrahydrofolate + Glycine + H2O <=> Tetrahydrofolate + L-Serine (R00945, EC 2.1.2.1). Catalysed by glycine hydroxymethyltransferase: glyA (mycmycITA_00944).
(2) 5,10-Methylenetetrahydrofolate <=> 5,10-Methenyltetrahydrofolate. 5,10-Methylenetetrahydrofolate + NADP+ <=> 5,10-Methenyltetrahydrofolate + NADPH (R01220, EC 1.5.1.5). Catalysed by methylenetetrahydrofolate dehydrogenase (NADP+) / methenyltetrahydrofolate cyclohydrolase: mycmycITA_00799.
(3) 5,10-Methenyltetrahydrofolate <=> 10-Formyltetrahydrofolate. 5,10-Methenyltetrahydrofolate + H2O <=> 10-Formyltetrahydrofolate + H+ (R01655, EC 3.5.4.9). Catalysed by methylenetetrahydrofolate dehydrogenase (NADP+) / methenyltetrahydrofolate cyclohydrolase: mycmycITA_00799.
(4) 10-Formyltetrahydrofolate <=> Tetrahydrofolate. Reaction R00943. No gene is listed for this step.

## Reaction sequence 10 (genes listed for only part of it)
(1) L-Methionine <=> S-Adenosyl-L-methionine. Orthophosphate + Diphosphate + S-Adenosyl-L-methionine <=> ATP + L-Methionine + H2O (R00177, EC 2.5.1.6). Catalysed by S-adenosylmethionine synthetase: metK (mycmycITA_00530).
(2) S-Adenosyl-L-methionine <=> S-Adenosyl-L-homocysteine. S-Adenosyl-L-methionine + DNA cytosine <=> S-Adenosyl-L-homocysteine + 5-Methylcytosine in DNA (R04858, EC 2.1.1.37). Catalysed by DNA (cytosine-5)-methyltransferase 1: dcm_2 (mycmycITA_00238), dcm_2 (mycmycITA_01003).
(3) S-Adenosyl-L-homocysteine <=> L-Homocysteine. Reaction R00192. No gene is listed for this step.
(4) L-Serine + L-Homocysteine <=> L-Cystathionine. Reaction R01290. No gene is listed for this step.

## Further reactions
- GTP <=> Formamidopyrimidine nucleoside triphosphate. GTP + H2O <=> Formamidopyrimidine nucleoside triphosphate (R00428, EC 3.5.4.16). Catalysed by GTP cyclohydrolase I: mycmycITA_00508.
- Formamidopyrimidine nucleoside triphosphate <=> 2,5-Diaminopyrimidine nucleoside triphosphate. Formamidopyrimidine nucleoside triphosphate + H2O <=> 2,5-Diaminopyrimidine nucleoside triphosphate + Formate (R05046, EC 3.5.4.16). Catalysed by GTP cyclohydrolase I: mycmycITA_00508.
- 2,5-Diaminopyrimidine nucleoside triphosphate <=> 2,5-Diamino-6-(5'-triphosphoryl-3',4'-trihydroxy-2'-oxopentyl)-amino-4-oxopyrimidine (R05048, EC 3.5.4.16). Catalysed by GTP cyclohydrolase I: mycmycITA_00508.
- 2,5-Diamino-6-(5'-triphosphoryl-3',4'-trihydroxy-2'-oxopentyl)-amino-4-oxopyrimidine <=> 7,8-Dihydroneopterin 3'-triphosphate. 7,8-Dihydroneopterin 3'-triphosphate + H2O <=> 2,5-Diamino-6-(5'-triphosphoryl-3',4'-trihydroxy-2'-oxopentyl)-amino-4-oxopyrimidine (R04639, EC 3.5.4.16). Catalysed by GTP cyclohydrolase I: mycmycITA_00508.
- Dihydropteroate <=> Dihydrofolate. ATP + Dihydropteroate + L-Glutamate <=> ADP + Orthophosphate + Dihydrofolate (R02237, EC 6.3.2.12, 6.3.2.17). Catalysed by dihydrofolate synthase / folylpolyglutamate synthase: fgs (mycmycITA_00996).
- 5'-Methylthioadenosine <=> 5-Methylthio-D-ribose. 5'-Methylthioadenosine + H2O <=> Adenine + 5-Methylthio-D-ribose (R01401, EC 3.2.2.9). Catalysed by adenosylhomocysteine nucleosidase: mtnN (mycmycITA_00483).
- 1-(5'-Phosphoribosyl)-5-amino-4-(N-succinocarboxamide)-imidazole <=> 1-(5'-Phosphoribosyl)-5-amino-4-imidazolecarboxamide. 1-(5'-Phosphoribosyl)-5-amino-4-(N-succinocarboxamide)-imidazole <=> Fumarate + 1-(5'-Phosphoribosyl)-5-amino-4-imidazolecarboxamide (R04559, EC 4.3.2.2). Catalysed by adenylosuccinate lyase: purB_hpt.
- alpha-D-Glucose 6-phosphate <=> beta-D-Glucose 6-phosphate (R02739, EC 5.3.1.9). Catalysed by glucose-6-phosphate isomerase: pgi.
- L-Glutamate <=> L-Glutamyl-tRNA(Glu). tRNA(Glu) + L-Glutamate + ATP <=> L-Glutamyl-tRNA(Glu) + Diphosphate + AMP (R05578, EC 6.1.1.24). Catalysed by nondiscriminating glutamyl-tRNA synthetase: gltX (mycmycITA_00147).
- Glycine <=> Ammonia. Glycine + Tetrahydrofolate + NAD+ <=> 5,10-Methylenetetrahydrofolate + Ammonia + CO2 + NADH + H+ (R01221, EC 1.4.1.27). Catalysed by dihydrolipoyl dehydrogenase: mycmycITA_00295, trxB_1 (mycmycITA_00578).
- Uridine <=> alpha-D-Ribose 1-phosphate. Uridine + Orthophosphate <=> Uracil + alpha-D-Ribose 1-phosphate (R01876, EC 2.4.2.2). Catalysed by pyrimidine-nucleoside phosphorylase: pdp (mycmycITA_00870).
- Guanosine <=> alpha-D-Ribose 1-phosphate. Guanosine + Orthophosphate <=> Guanine + alpha-D-Ribose 1-phosphate (R02147, EC 2.4.2.1). Catalysed by purine-nucleoside phosphorylase: mycmycITA_00875.
- 5-Amino-6-(5'-phospho-D-ribitylamino)uracil <=> 5-Amino-6-(1-D-ribitylamino)uracil. 5-Amino-6-(5'-phospho-D-ribitylamino)uracil + H2O <=> 5-Amino-6-(1-D-ribitylamino)uracil + Orthophosphate (R07280, EC 3.1.3.104). Catalysed by 5-amino-6-(5-phospho-D-ribitylamino)uracil phosphatase: mycmycITA_00266, mycmycITA_00864.
- Riboflavin <=> FMN. ATP + Riboflavin <=> ADP + FMN (R00549, EC 2.7.1.26). Catalysed by riboflavin kinase / FMN adenylyltransferase: mycmycITA_00107, ribF (mycmycITA_00364).
- FMN <=> FAD. ATP + FMN <=> Diphosphate + FAD (R00161, EC 2.7.7.2). Catalysed by riboflavin kinase / FMN adenylyltransferase: mycmycITA_00107, ribF.
- Adenylyl-[sulfur-carrier protein] <=> Thiocarboxy-[sulfur-carrier protein]. [Enzyme]-S-sulfanylcysteine + Adenylyl-[sulfur-carrier protein] + Reduced acceptor <=> AMP + Thiocarboxy-[sulfur-carrier protein] + [Enzyme]-cysteine + Acceptor (R07461, EC 2.8.1.4). Catalysed by tRNA uracil 4-sulfurtransferase: thiI (mycmycITA_00306).
- N-Succinyl-LL-2,6-diaminoheptanedioate <=> LL-2,6-Diaminoheptanedioate. N-Succinyl-LL-2,6-diaminoheptanedioate + H2O <=> Succinate + LL-2,6-Diaminoheptanedioate (R02734, EC 3.5.1.18). Catalysed by succinyl-diaminopimelate desuccinylase: mycmycITA_00588.
- L-Cystathionine <=> L-Homocysteine. L-Cystathionine + H2O <=> L-Homocysteine + Ammonia + Pyruvate (R01286, EC 4.4.1.13). Catalysed by cysteine-S-conjugate beta-lyase: patB_1 (mycmycITA_00836), patB_2 (mycmycITA_00848).
- Nicotinate D-ribonucleotide <=> Deamino-NAD+. ATP + Nicotinate D-ribonucleotide <=> Diphosphate + Deamino-NAD+ (R03005, EC 2.7.7.18). Catalysed by nicotinate-nucleotide adenylyltransferase: nadD (mycmycITA_00482).
- Deamino-NAD+ <=> NAD+. ATP + Deamino-NAD+ + Ammonia <=> AMP + Diphosphate + NAD+ (R00189, EC 6.3.1.5). Catalysed by NAD+ synthase: nadE (mycmycITA_00480).
- Enzyme N6-(dihydrolipoyl)lysine <=> Enzyme N6-(lipoyl)lysine. Enzyme N6-(dihydrolipoyl)lysine + NAD+ <=> Enzyme N6-(lipoyl)lysine + NADH + H+ (R07618, EC 1.8.1.4). Catalysed by dihydrolipoyl dehydrogenase: mycmycITA_00295, trxB_1.
- D-Fructose 6-phosphate <=> D-Mannose 6-phosphate. D-Mannose 6-phosphate <=> D-Fructose 6-phosphate (R00772, EC 5.3.1.8). Catalysed by mannose-6-phosphate isomerase: yvyI (mycmycITA_00533).
- Anthraniloyl-CoA <=> 2-Methylquinolin-4-ol. Anthraniloyl-CoA + 2 Malonyl-CoA <=> 2-Methylquinolin-4-ol + 3 CO2 + 3 CoA (R12049, EC 2.3.1.-). Catalysed by acyl carrier protein: mycmycITA_00731.
- Pantetheine 4'-phosphate <=> Dephospho-CoA. ATP + Pantetheine 4'-phosphate <=> Diphosphate + Dephospho-CoA (R03035, EC 2.7.7.3). Catalysed by pantetheine-phosphate adenylyltransferase: coaD (mycmycITA_00299).
- D-Glyceraldehyde 3-phosphate <=> 3-Phospho-D-glycerate. D-Glyceraldehyde 3-phosphate + NADP+ + H2O <=> 3-Phospho-D-glycerate + NADPH + H+ (R01058, EC 1.2.1.9). Catalysed by glyceraldehyde-3-phosphate dehydrogenase (NADP+): gapN (mycmycITA_00547).
- Inosine <=> Hypoxanthine. Inosine + Orthophosphate <=> Hypoxanthine + alpha-D-Ribose 1-phosphate (R01863, EC 2.4.2.1). Catalysed by purine-nucleoside phosphorylase: mycmycITA_00875.
- Thiamin monophosphate <=> Thiamine. Thiamin monophosphate + H2O <=> Thiamine + Orthophosphate (R02135, EC 3.1.3.100). Catalysed by ribosome biogenesis GTPase / thiamine phosphate phosphatase: engC (mycmycITA_00331).
- Thiamine <=> Thiamin diphosphate. ATP + Thiamine <=> AMP + Thiamin diphosphate (R00619, EC 2.7.6.2). Catalysed by thiamine pyrophosphokinase: thiN (mycmycITA_00329).
- L-Threonine <=> 2-Oxobutanoate. L-Threonine <=> 2-Oxobutanoate + Ammonia (R00996, EC 4.3.1.19). Catalysed by threonine dehydratase: ilvA (mycmycITA_00126).
- S-Adenosyl-L-homocysteine <=> S-Ribosyl-L-homocysteine. S-Adenosyl-L-homocysteine + H2O <=> S-Ribosyl-L-homocysteine + Adenine (R00194, EC 3.2.2.9). Catalysed by adenosylhomocysteine nucleosidase: mtnN.
- Dephospho-CoA <=> CoA. ATP + Dephospho-CoA <=> ADP + CoA (R00130, EC 2.7.1.24). Catalysed by dephospho-CoA kinase: coaE (mycmycITA_00097).
- Ascorbate <=> L-Ascorbate 6-phosphate. Protein N(pi)-phospho-L-histidine + Ascorbate <=> Protein histidine + L-Ascorbate 6-phosphate (R07671, EC 2.7.1.194). Catalysed by ascorbate PTS system EIIA or EIIAB component: mycmycITA_00426; ascorbate PTS system EIIB component: mycmycITA_00427.
- L-Serine <=> Pyruvate. L-Serine <=> Pyruvate + Ammonia (R00220, EC 4.3.1.19). Catalysed by threonine dehydratase: ilvA.
- GMP <=> GDP. ATP + GMP <=> ADP + GDP (R00332, EC 2.7.4.8). Catalysed by guanylate kinase: gmk (mycmycITA_00240).
- Dihydrolipoylprotein <=> Lipoylprotein. Dihydrolipoylprotein + NAD+ <=> Lipoylprotein + NADH + H+ (R03815, EC 1.8.1.4). Catalysed by dihydrolipoyl dehydrogenase: mycmycITA_00295, trxB_1.
- 1-Acyl-sn-glycerol 3-phosphate <=> Phosphatidate. Phosphatidate + CoA <=> 1-Acyl-sn-glycerol 3-phosphate + Acyl-CoA (R02241, EC 2.3.1.51). Catalysed by 1-acyl-sn-glycerol-3-phosphate acyltransferase: plsC (mycmycITA_00613).
- Phosphatidate <=> CDP-diacylglycerol. CTP + Phosphatidate <=> Diphosphate + CDP-diacylglycerol (R01799, EC 2.7.7.41). Catalysed by phosphatidate cytidylyltransferase: cdsA (mycmycITA_00384).
- D-Glucose 1-phosphate <=> D-Glucose 6-phosphate (R08639, EC 5.4.2.2). Catalysed by phosphoglucomutase: pgcA.
- D-Ribose 5-phosphate <=> 5-Phospho-alpha-D-ribose 1-diphosphate. ATP + D-Ribose 5-phosphate <=> AMP + 5-Phospho-alpha-D-ribose 1-diphosphate (R01049, EC 2.7.6.1). Catalysed by ribose-phosphate pyrophosphokinase: prs (mycmycITA_01005).
- 2-Oxoadipate <=> Glutaryl-CoA. 2-Oxoadipate + CoA + NAD+ <=> Glutaryl-CoA + CO2 + NADH + H+ (R01933, EC 1.2.1.-). Catalysed by dihydrolipoyl dehydrogenase: mycmycITA_00295, trxB_1.
- Octanoic acid <=> [Lipoyl-carrier protein E2]-N6-octanoyl-L-lysine. ATP + Octanoic acid + Lipoyl-carrier protein E2 <=> [Lipoyl-carrier protein E2]-N6-octanoyl-L-lysine + AMP + Diphosphate (R12429, EC 6.3.1.20). Catalysed by lipoate---protein ligase: lplA (mycmycITA_00291), lplJ (mycmycITA_00561).
- CoA <=> Acyl-carrier protein. CoA + Apo-[acyl-carrier protein] <=> Adenosine 3',5'-bisphosphate + Acyl-carrier protein (R01625, EC 2.7.8.7). Catalysed by holo-[acyl-carrier protein] synthase: mycmycITA_00614.
- Propanoyl-CoA <=> Propanoyl phosphate. Propanoyl-CoA + Orthophosphate <=> Propanoyl phosphate + CoA (R00921, EC 2.3.1.8). Catalysed by phosphate acetyltransferase: pta.
- Ammonia <=> Carbamoyl phosphate. ATP + Ammonia + HCO3- <=> ADP + Carbamoyl phosphate + H2O (R00150, EC 2.7.2.2). Catalysed by carbamate kinase: mycmycITA_00740, mycmycITA_00910, mycmycITA_00921, mycmycITA_00928.
- Pyruvate <=> Acetyl-CoA. Pyruvate + CoA + NAD+ <=> Acetyl-CoA + CO2 + NADH + H+ (R00209, EC 1.2.1.104). Catalysed by pyruvate dehydrogenase E1 component subunit alpha: pdhA (mycmycITA_00292); pyruvate dehydrogenase E1 component subunit beta: pdhB (mycmycITA_00293); dihydrolipoyl dehydrogenase: mycmycITA_00295, trxB_1; pyruvate dehydrogenase E2 component (dihydrolipoyllysine-residue acetyltransferase): pdhC (mycmycITA_00294).
- Pyruvate <=> (S)-Lactate. (S)-Lactate + NAD+ <=> Pyruvate + NADH + H+ (R00703, EC 1.1.1.27). Catalysed by L-lactate dehydrogenase: ldh (mycmycITA_00566).
- Pyruvate <=> L-Cysteine. L-Cysteine + H2O <=> Hydrogen sulfide + Pyruvate + Ammonia (R00782, EC 4.4.1.13). Catalysed by cysteine-S-conjugate beta-lyase: patB_1, patB_2.
- L-Cystine <=> Thiocysteine. L-Cystine + H2O <=> Pyruvate + Ammonia + Thiocysteine (R02408, EC 4.4.1.13). Catalysed by cysteine-S-conjugate beta-lyase: patB_1, patB_2.
- Phosphoenolpyruvate <=> Pyruvate. Nucleoside triphosphate + Pyruvate <=> NDP + Phosphoenolpyruvate (R02320, EC 2.7.1.40). Catalysed by pyruvate kinase: pyk.
- 2-Oxoglutarate <=> Succinyl-CoA. 2-Oxoglutarate + CoA + NAD+ <=> Succinyl-CoA + CO2 + NADH + H+ (R08549, EC 1.2.1.105). Catalysed by dihydrolipoyl dehydrogenase: mycmycITA_00295, trxB_1.
- GTP <=> Guanosine 3'-diphosphate 5'-triphosphate. ATP + GTP <=> AMP + Guanosine 3'-diphosphate 5'-triphosphate (R00429, EC 2.7.6.5). Catalysed by GTP diphosphokinase / guanosine-3',5'-bis(diphosphate) 3'-diphosphatase: relA (mycmycITA_00513).
- Guanosine 3',5'-bis(diphosphate) <=> GDP. Guanosine 3',5'-bis(diphosphate) + H2O <=> GDP + Diphosphate (R00336, EC 3.1.7.2). Catalysed by GTP diphosphokinase / guanosine-3',5'-bis(diphosphate) 3'-diphosphatase: relA.
- GDP <=> GTP. GTP + Pyruvate <=> GDP + Phosphoenolpyruvate (R00430, EC 2.7.1.40). Catalysed by pyruvate kinase: pyk.
- Guanine <=> GMP. GMP + Diphosphate <=> Guanine + 5-Phospho-alpha-D-ribose 1-diphosphate (R01229, EC 2.4.2.8). Catalysed by hypoxanthine phosphoribosyltransferase: hpt_1 (mycmycITA_00283), hpt_2 (mycmycITA_00889).
- Xanthine <=> Xanthosine 5'-phosphate. Xanthosine 5'-phosphate + Diphosphate <=> Xanthine + 5-Phospho-alpha-D-ribose 1-diphosphate (R02142, EC 2.4.2.8). Catalysed by hypoxanthine phosphoribosyltransferase: hpt_1, hpt_2.

The pathway described above: Metabolic pathways - Mycoplasma mycoides subsp. mycoides izsam_mm5713
KEGG pathway mmyi01100
Class: Pathway map
